One subsystem of BiGGr 1392854_3, a genome-scale metabolic model of Escherichia coli M8 (genome 1392854.3): 39 reactions and 21 genes.
The model file names no subsystems; reactions are grouped by the subsystem or pathway that their identifiers have in BiGG, VMH, KEGG or MetaCyc, so a group may be only a fragment of its pathway.

reaction | equation | compartment | EC | gene rule | PMID
Guanine transport via diffusion (extracellular to periplasm) | guanine [extracellular space] ⇌ guanine [periplasm] | several | - | MCKOFHNF_00500 | -
inosine transport via diffusion (extracellular to periplasm) | inosine [extracellular space] ⇌ inosine [periplasm] | several | - | MCKOFHNF_00500 | -
maltoseMaltotriose transport via diffusion (extracellular to periplasm) irreversible | maltose [extracellular space] → maltose [periplasm] | several | - | MCKOFHNF_04513 | -
deoxyuridine transport via diffusion (extracellular to periplasm) | 2'-deoxyuridine [extracellular space] ⇌ 2'-deoxyuridine [periplasm] | several | - | MCKOFHNF_00500 | -
aerobactin secretion (to extracellular) | aerobactinate(3-) [periplasm] + hydron [periplasm] → aerobactinate(3-) [extracellular space] + hydron [cytosol] | several | - | - | -
uridine transport via diffusion (extracellular to periplasm) | uridine [extracellular space] ⇌ uridine [periplasm] | several | - | MCKOFHNF_00500 | -
protoheme transport irreversible out via diffusion (periplasm to extracellular) | ferroheme b(2-) [periplasm] → ferroheme b(2-) [extracellular space] | several | - | - | -
Fatty acid (dodecanoate) transport via facilitated irreversible diffusion (extracellular to periplasm) | dodecanoate [extracellular space] → dodecanoate [periplasm] | several | - | MCKOFHNF_02654 | -
Tetradecanoate transport via facilitated irreversible diffusion (extracellular to periplasm) | tetradecanoate [extracellular space] → tetradecanoate [periplasm] | several | - | MCKOFHNF_02654 | -
Hexadecanoate transport via facilitated irreversible diffusion (extracellular to periplasm) | hexadecanoate [extracellular space] → hexadecanoate [periplasm] | several | - | MCKOFHNF_02654 | -
Octadecanoate transport via facilitated irreversible diffusion (extracellular to periplasm) | octadecanoate [extracellular space] → octadecanoate [periplasm] | several | - | MCKOFHNF_02654 | -
Octadecenoate (n-C18:1) transport via facilitated irreversible diffusion (extracellular to periplasm) | oleate [extracellular space] → oleate [periplasm] | several | - | MCKOFHNF_02654 | -
adenosine transport via diffusion (extracellular to periplasm) | adenosine [extracellular space] ⇌ adenosine [periplasm] | several | - | MCKOFHNF_00500 | -
deoxyadenosine transport via diffusion (extracellular to periplasm) | 2'-deoxyadenosine [extracellular space] ⇌ 2'-deoxyadenosine [periplasm] | several | - | MCKOFHNF_00500 | -
deoxycytidine transport via diffusion (extracellular to periplasm) | 2'-deoxycytidine [extracellular space] ⇌ 2'-deoxycytidine [periplasm] | several | - | MCKOFHNF_00500 | -
N-acetylneuraminate transport via diffusion (extracellular to periplasm) | N-acetyl-beta-neuraminate [extracellular space] ⇌ N-acetyl-beta-neuraminate [periplasm] | several | - | MCKOFHNF_04829 or MCKOFHNF_01061 or MCKOFHNF_02538 | -
copper transport out via proton antiport | copper(1+) [cytosol] + hydron [extracellular space] → copper(1+) [extracellular space] + hydron [cytosol] | several | - | MCKOFHNF_00702 and MCKOFHNF_00704 and MCKOFHNF_00703 and MCKOFHNF_00705 | -
Tetradecenoate transport via facilitated irreversible diffusion (extracellular to periplasm) | myristoleate [extracellular space] → myristoleate [periplasm] | several | - | MCKOFHNF_02654 | -
Hexadecenoate transport via facilitated irreversible diffusion (extracellular to periplasm) | palmitoleate [extracellular space] → palmitoleate [periplasm] | several | - | MCKOFHNF_02654 | -
myo-inositol phosphate transport via diffusion (extracellular to periplasm) | myo-inositol hexakisphosphate(12-) [extracellular space] → myo-inositol hexakisphosphate(12-) [periplasm] | several | - | - | -
Chloramphenicol transport via TolC system | chloramphenicol [periplasm] + hydron [periplasm] → chloramphenicol [extracellular space] + hydron [cytosol] | several | - | (MCKOFHNF_00554 and MCKOFHNF_03494 and MCKOFHNF_02759) or (MCKOFHNF_00554 and MCKOFHNF_03494 and MCKOFHNF_00553) | -
Minocycline transport via TolC system | hydron [periplasm] + minocycline zwitterion [periplasm] → hydron [cytosol] + minocycline zwitterion [extracellular space] | several | - | (MCKOFHNF_00554 and MCKOFHNF_03494 and MCKOFHNF_02759) or (MCKOFHNF_00554 and MCKOFHNF_03494 and MCKOFHNF_00553) | -
Doxorubicin transport via TolC system | doxorubicin [periplasm] + hydron [periplasm] → doxorubicin [extracellular space] + hydron [cytosol] | several | - | (MCKOFHNF_00554 and MCKOFHNF_03494 and MCKOFHNF_00553) or (MCKOFHNF_00554 and MCKOFHNF_03494 and MCKOFHNF_02759) | -
Tetracycline transport via TolC system | hydron [periplasm] + tetracycline zwitterion [periplasm] → hydron [cytosol] + tetracycline zwitterion [extracellular space] | several | - | (MCKOFHNF_00554 and MCKOFHNF_03494 and MCKOFHNF_02759) or (MCKOFHNF_00554 and MCKOFHNF_03494 and MCKOFHNF_00553) | -
Methane Transport(extracellular via diffusion) | methane [extracellular space] ⇌ methane [periplasm] | several | - | - | -
2-Deoxy-D-glucose transport via diffusion (extracellular) | 2-deoxy-D-glucopyranose [extracellular space] ⇌ 2-deoxy-D-glucopyranose [periplasm] | several | - | MCKOFHNF_01585 or MCKOFHNF_00323 or MCKOFHNF_02538 or MCKOFHNF_01061 | -
Cob(1)alamin transport via ton system (extermal) | cob(I)alamin(1-) [extracellular space] + hydron [periplasm] → cob(I)alamin(1-) [periplasm] + hydron [cytosol] | several | - | MCKOFHNF_01487 and MCKOFHNF_03460 and MCKOFHNF_03461 and MCKOFHNF_04438 | -
Cobinamide transport via ton system (extermal) | cobinamide [extracellular space] + hydron [periplasm] → cobinamide [periplasm] + hydron [cytosol] | several | - | MCKOFHNF_01487 and MCKOFHNF_03460 and MCKOFHNF_03461 and MCKOFHNF_04438 | -
Ai2 transport, outer membrane | (2R,4S)-2-methyltetrahydrofuran-2,3,3,4-tetrol [extracellular space] ⇌ (2R,4S)-2-methyltetrahydrofuran-2,3,3,4-tetrol [periplasm] | several | - | MCKOFHNF_02538 or MCKOFHNF_01061 or MCKOFHNF_00323 or MCKOFHNF_01585 | -
cesium transport via diffusion | caesium(1+) [extracellular space] ⇌ caesium(1+) [periplasm] | several | - | MCKOFHNF_01061 or MCKOFHNF_02538 or MCKOFHNF_00323 or MCKOFHNF_01585 | -
Adenosylcobalimin transport via ton system (extermal) | cobamamide [extracellular space] + hydron [periplasm] → cobamamide [periplasm] + hydron [cytosol] | several | - | MCKOFHNF_01487 and MCKOFHNF_03460 and MCKOFHNF_03461 and MCKOFHNF_04438 | -
methylphosphonic acid transport via diffusion (extracellular to periplasm) | methylphosphonate(1-) [extracellular space] ⇌ methylphosphonate(1-) [periplasm] | several | - | MCKOFHNF_01061 or MCKOFHNF_00323 or MCKOFHNF_02538 or MCKOFHNF_01585 | -
p-aminobenzoyl glutamate transport via diffusion (extracellular to periplasm) | N-(4-aminobenzoyl)-L-glutamate [extracellular space] ⇌ N-(4-aminobenzoyl)-L-glutamate [periplasm] | several | - | MCKOFHNF_00323 or MCKOFHNF_01585 or MCKOFHNF_02538 or MCKOFHNF_01061 | -
2,3-dihydroxypropane 1-sulfonate transport via diffusion | 3-sulfopropanediol(1-) [extracellular space] ⇌ 3-sulfopropanediol(1-) [periplasm] | several | - | GAP | -
sulphoquinovose transport via diffusion | 6-sulfo-alpha-D-quinovose(1-) [extracellular space] ⇌ 6-sulfo-alpha-D-quinovose(1-) [periplasm] | several | - | GAP | -
Novobiocin transport via TolC system | hydron [periplasm] + novobiocin [periplasm] → hydron [cytosol] + novobiocin [extracellular space] | several | - | (MCKOFHNF_00554 and MCKOFHNF_03494 and MCKOFHNF_02759) or (MCKOFHNF_00554 and MCKOFHNF_03494 and MCKOFHNF_00553) | -
Novobiocin transport via diffusion (extracellular to periplasm) | novobiocin [extracellular space] ⇌ novobiocin [periplasm] | several | - | none (spontaneous) | -
Rifampin transport via TolC system | hydron [periplasm] + rifampicin [periplasm] → hydron [cytosol] + rifampicin [extracellular space] | several | - | (MCKOFHNF_00554 and MCKOFHNF_03494 and MCKOFHNF_00553) or (MCKOFHNF_00554 and MCKOFHNF_03494 and MCKOFHNF_02759) | -
Rifampin transport via diffusion (extracellular to periplasm) | rifampicin [extracellular space] ⇌ rifampicin [periplasm] | several | - | none (spontaneous) | -

Genes: MCKOFHNF_00500, MCKOFHNF_04513, MCKOFHNF_02654, MCKOFHNF_04829, MCKOFHNF_01061, MCKOFHNF_02538, MCKOFHNF_00702, MCKOFHNF_00704, MCKOFHNF_00703, MCKOFHNF_00705, MCKOFHNF_00554, MCKOFHNF_03494, MCKOFHNF_02759, MCKOFHNF_00553, MCKOFHNF_01585, MCKOFHNF_00323, MCKOFHNF_01487, MCKOFHNF_03460, MCKOFHNF_03461, MCKOFHNF_04438, GAP

Subsystem: Transport, Outer Membrane